odd iso-branched-chain fatty acid biosynthesis in an organism or community that the file does not name
Subsystem of Oscillatoria-nigro-viridis (paromita98/RECONSTRUCTION-OF-GENOME-SCALE-METABOLIC-MODEL), a genome-scale metabolic model of an organism or community that the file does not name. It holds 71 reactions and 10 genes.

reaction | equation | compartment | EC | gene rule | PMID
L-Leucine:2-oxoglutarate aminotransferase | 2-Oxoglutarate + L-Leucine <=> L-Glutamate + 4MOP | cytosol | 2.6.1.42 | NC_019729_1_4622388_4621483 | -
L-Valine:2-oxoglutarate aminotransferase | 2-Oxoglutarate + L-Valine <=> L-Glutamate + 3-Methyl-2-oxobutanoate | cytosol | 2.6.1.42 | NC_019729_1_4622388_4621483 | -
L-Isoleucine:2-oxoglutarate aminotransferase | 2-Oxoglutarate + L-Isoleucine <=> L-Glutamate + 3MOP | cytosol | 2.6.1.42 | NC_019729_1_4622388_4621483 | -
(S)-3-methyl-2-oxopentanoate:NAD+ 2-oxidoreductase (CoA-methylbutanoylating) | NAD + CoA + 3MOP => CO2 + NADH + 2-Methylbutyryl-CoA | cytosol | 1.2.1.25 | NC_019729_1_2086863_2087807 | -
3-methyl-2-oxobutanoate:NAD+ oxidoreductase (CoA-mehtylpropanoylating) | NAD + CoA + 3-Methyl-2-oxobutanoate => CO2 + NADH + Isobutyryl-CoA | cytosol | 1.2.1.25 | NC_019729_1_2086863_2087807 | -
4-methyl-2-oxopentanoate:NAD+ oxidoreductase (CoA-mehtylpropanoylating) | NAD + CoA + 4MOP => CO2 + NADH + Isovaleryl-CoA | cytosol | 1.2.1.25 | NC_019729_1_2086863_2087807 | -
Dodecanoyl-[acyl-carrier protein]:malonyl-CoA C-acyltransferase(decarboxylating, oxoacyl- and enoyl-reducing) | H+ + NADH + (2E)-Dodecenoyl-[acp] => NAD + Dodecanoyl-ACP | cytosol | 1.3.1.9 | NC_019729_1_6474350_6475123 | -
dodecanoyl-[acyl-carrier-protein]:malonyl-[acyl-carrier-protein] C-acyltransferase (decarboxylating) | H+ + Dodecanoyl-ACP + Malonyl-acyl-carrierprotein- => CO2 + 3-oxotetradecanoyl-acp + ACP | cytosol | 2.3.1.179, 2.3.1.41 | NC_019729_1_1586408_1585446 or NC_019729_1_2585657_2584425 | -
(3R)-3-Hydroxytetradecanoyl-[acyl-carrier-protein]:NADP+ oxidoreductase | NADP + HMA <=> H+ + NADPH + 3-oxotetradecanoyl-acp | cytosol | 1.1.1.100 | NC_019729_1_5991092_5991823 | -
Dodecanoyl-[acyl-carrier-protein] hydrolase | H2O + Dodecanoyl-ACP => H+ + ACP + ddca | cytosol | 3.1.2.21 | NC_019729_1_3265960_3268197 or NC_019729_1_4676274_4674046 or NC_019763_1_259536_257080 | -
(3R)-3-Hydroxybutanoyl-[acyl-carrier-protein] hydro-lyase | (R)-3-Hydroxybutanoyl-[acyl-carrier protein] => H2O + But-2-enoyl-[acyl-carrier protein] | cytosol | 4.2.1.59, 4.2.1.58, 4.2.1.60, 4.2.1.61 | - | -
Butyryl-[acyl-carrier protein]:malonyl-CoA C-acyltransferase(decarboxylating, oxoacyl- and enoyl-reducing) | H+ + NADH + But-2-enoyl-[acyl-carrier protein] => NAD + Butyryl-ACP | cytosol | 1.3.1.9 | NC_019729_1_6474350_6475123 | -
butyryl-[acyl-carrier protein]:malonyl-[acyl-carrier-protein] C-acyltransferase (decarboxylating) | H+ + Butyryl-ACP + Malonyl-acyl-carrierprotein- => CO2 + 3-Oxohexanoyl-[acp] + ACP | cytosol | 2.3.1.179, 2.3.1.41 | NC_019729_1_1586408_1585446 or NC_019729_1_2585657_2584425 | -
(3R)-3-Hydroxyhexanoyl-[acyl-carrier-protein]:NADP+ oxidoreductase | NADP + D-3-Hydroxyhexanoyl-[acp] <=> H+ + NADPH + 3-Oxohexanoyl-[acp] | cytosol | 1.1.1.100 | NC_019729_1_5991092_5991823 | -
Butyryl-[acyl-carrier protein]:malonyl-CoA C-acyltransferase(decarboxylating, oxoacyl- and enoyl-reducing and thioester-hydrolysing) | H+ + NADPH + But-2-enoyl-[acyl-carrier protein] => NADP + Butyryl-ACP | cytosol | 1.3.1.39, 1.3.1.10 | NC_019729_1_6474341_6475099 | -
3-hydroxyacyl-[acyl-carrier-protein] dehydratase (n-C4:0) | (R)-3-Hydroxyacyl-[acyl-carrier protein] <=> H2O + But-2-enoyl-[acyl-carrier protein] | cytosol | 4.2.1.59, 4.2.1.58, 4.2.1.60, 4.2.1.61 | - | -
(3R)-3-Hydroxybutanoyl-[acyl-carrier-protein] hydro-lyase | D-3-Hydroxyhexanoyl-[acp] <=> H2O + (2E)-Hexenoyl-[acp] | cytosol | 2.3.1.86 | - | -
Hexanoyl-[acyl-carrier protein]:malonyl-CoA C-acyltransferase(decarboxylating, oxoacyl- and enoyl-reducing) | H+ + NADH + (2E)-Hexenoyl-[acp] => NAD + Hexanoyl-ACP | cytosol | 1.3.1.9 | NC_019729_1_6474350_6475123 | -
hexanoyl-[acyl-carrier protein]:malonyl-[acyl-carrier-protein] C-acyltransferase (decarboxylating) | H+ + Hexanoyl-ACP + Malonyl-acyl-carrierprotein- => CO2 + 3-oxooctanoyl-acp + ACP | cytosol | 2.3.1.179, 2.3.1.41 | NC_019729_1_1586408_1585446 or NC_019729_1_2585657_2584425 | -
(3R)-3-Hydroxyoctanoyl-[acyl-carrier-protein]:NADP+ oxidoreductase | NADP + (R)-3-Hydroxyoctanoyl-[acyl-carrier protein] <=> H+ + NADPH + 3-oxooctanoyl-acp | cytosol | 1.1.1.100 | NC_019729_1_5991092_5991823 | -
Hexanoyl-[acyl-carrier protein]:oxoacyl- and enoyl-reducing and thioester-hydrolysing) | H+ + NADPH + (2E)-Hexenoyl-[acp] => NADP + Hexanoyl-ACP | cytosol | 1.3.1.39, 1.3.1.10 | NC_019729_1_6474341_6475099 | -
(3R)-3-Hydroxypalmitoyl-[acyl-carrier-protein] hydro-lyase | R-3-hydroxypalmitoyl-acyl-carrierprotein- <=> H2O + (2E)-Hexadecenoyl-[acp] | cytosol | 2.3.1.86 | - | -
Hexadecanoyl-[acyl-carrier protein]:malonyl-CoA C-acyltransferase(decarboxylating, oxoacyl- and enoyl-reducing) | H+ + NADH + (2E)-Hexadecenoyl-[acp] => NAD + hexadecanoyl-acp | cytosol | 1.3.1.9 | NC_019729_1_6474350_6475123 | -
Hexadecanoyl-[acyl-carrier protein:malonyl-CoA C-acyltransferase(decarboxylating, oxoacyl- and enoyl-reducing and thioester-hydrolysing) | H+ + NADPH + (2E)-Hexadecenoyl-[acp] => NADP + hexadecanoyl-acp | cytosol | 1.3.1.39, 1.3.1.10 | NC_019729_1_6474341_6475099 | -
trans hexadecenoyl-[acp] reductase | H+ + NADH + (2E)-Hexadecenoyl-[acp] => NAD + Palmitoyl-ACP | cytosol | 1.3.1.9 | NC_019729_1_6474350_6475123 | -
trans hexadecenoyl-[acp] reductase (NADPH, B-specific) | H+ + NADPH + (2E)-Hexadecenoyl-[acp] <=> NADP + Palmitoyl-ACP | cytosol | 1.3.1.39, 1.3.1.10 | NC_019729_1_6474341_6475099 | -
(3R)-3-Hydroxybutanoyl-[acyl-carrier-protein] hydro-lyase | (R)-3-Hydroxyoctanoyl-[acyl-carrier protein] => H2O + (2E)-Octenoyl-[acp] | cytosol | 2.3.1.86 | - | -
Octanoyl-[acyl-carrier protein]:malonyl-CoA C-acyltransferase(decarboxylating, oxoacyl- and enoyl-reducing) | H+ + NADH + (2E)-Octenoyl-[acp] => NAD + Octanoyl-ACP | cytosol | 1.3.1.9 | NC_019729_1_6474350_6475123 | -
Octanoyl-[acyl-carrier protein]:malonyl-[acyl-carrier-protein] C-acyltransferase (decarboxylating) | H+ + Octanoyl-ACP + Malonyl-acyl-carrierprotein- => CO2 + 3-oxodecanoyl-acp + ACP | cytosol | 2.3.1.179, 2.3.1.41 | NC_019729_1_1586408_1585446 or NC_019729_1_2585657_2584425 | -
(3R)-3-Hydroxydecanoyl-[acyl-carrier-protein]:NADP+ oxidoreductase | H+ + NADPH + 3-oxodecanoyl-acp => NADP + (R)-3-Hydroxydecanoyl-[acyl-carrier protein] | cytosol | 1.1.1.100 | NC_019729_1_5991092_5991823 | -
(3R)-3-Hydroxybutanoyl-[acyl-carrier-protein] hydro-lyase | (R)-3-Hydroxydecanoyl-[acyl-carrier protein] <=> H2O + (2E)-Decenoyl-[acp] | cytosol | 2.3.1.86 | - | -
Decanoyl-[acyl-carrier protein]:malonyl-CoA C-acyltransferase(decarboxylating, oxoacyl- and enoyl-reducing) | H+ + NADH + (2E)-Decenoyl-[acp] => NAD + Decanoyl-ACP | cytosol | 1.3.1.9 | NC_019729_1_6474350_6475123 | -
Decanoyl-[acyl-carrier protein]:malonyl-[acyl-carrier-protein] C-acyltransferase (decarboxylating) | H+ + Decanoyl-ACP + Malonyl-acyl-carrierprotein- => CO2 + 3-oxododecanoyl-acp + ACP | cytosol | 2.3.1.179, 2.3.1.41 | NC_019729_1_1586408_1585446 or NC_019729_1_2585657_2584425 | -
(3R)-3-Hydroxydodecanoyl-[acyl-carrier-protein]:NADP+ oxidoreductase | NADP + D-3-Hydroxydodecanoyl-[acp] <=> H+ + NADPH + 3-oxododecanoyl-acp | cytosol | 1.1.1.100 | NC_019729_1_5991092_5991823 | -
fatty-acyl-ACP hydrolase | H2O + Decanoyl-ACP => H+ + ACP + Decanoate | cytosol | 3.1.2.14 | - | -
Decanoyl-[acyl-carrier protein]:malonyl-CoA C-acyltransferase(decarboxylating, oxoacyl- and enoyl-reducing and thioester-hydrolysing) | H+ + NADPH + (2E)-Decenoyl-[acp] => NADP + Decanoyl-ACP | cytosol | 1.3.1.39, 1.3.1.10 | NC_019729_1_6474341_6475099 | -
fatty-acyl-ACP hydrolase | H2O + Octanoyl-ACP => H+ + ACP + octanoate | cytosol | 3.1.2.14 | - | -
Octanoyl-[acyl-carrier protein]:malonyl-CoA C-acyltransferase(decarboxylating, oxoacyl- and enoyl-reducing and thioester-hydrolysing) | H+ + NADPH + (2E)-Octenoyl-[acp] => NADP + Octanoyl-ACP | cytosol | 1.3.1.39, 1.3.1.10 | NC_019729_1_6474341_6475099 | -
(3R)-3-Hydroxypalmitoyl-[acyl-carrier-protein] hydro-lyase | HMA <=> H2O + (2E)-Tetradecenoyl-[acp] | cytosol | 2.3.1.86 | - | -
Tetradecanoyl-[acyl-carrier protein]:malonyl-CoA C-acyltransferase(decarboxylating, oxoacyl- and enoyl-reducing) | H+ + NADH + (2E)-Tetradecenoyl-[acp] => NAD + Myristoyl-ACP | cytosol | 1.3.1.9 | NC_019729_1_6474350_6475123 | -
Tetradecanoyl-[acyl-carrier protein]:malonyl-[acyl-carrier-protein] C-acyltransferase (decarboxylating) | H+ + Myristoyl-ACP + Malonyl-acyl-carrierprotein- => CO2 + 3-oxohexadecanoyl-acp + ACP | cytosol | 2.3.1.179, 2.3.1.41 | NC_019729_1_1586408_1585446 or NC_019729_1_2585657_2584425 | -
(3R)-3-Hydroxypalmitoyl-[acyl-carrier-protein]:NADP+ oxidoreductase | NADP + R-3-hydroxypalmitoyl-acyl-carrierprotein- <=> H+ + NADPH + 3-oxohexadecanoyl-acp | cytosol | 1.1.1.100 | NC_019729_1_5991092_5991823 | -
fatty-acyl-ACP hydrolase | H2O + Myristoyl-ACP => H+ + ACP + Myristic acid | cytosol | 3.1.2.14 | - | -
Tetradecanoyl-[acyl-carrier protein]:malonyl-CoA C-acyltransferase(decarboxylating, oxoacyl- and enoyl-reducing and thioester-hydrolysing) | H+ + NADPH + (2E)-Tetradecenoyl-[acp] => NADP + Myristoyl-ACP | cytosol | 1.3.1.39, 1.3.1.10 | NC_019729_1_6474341_6475099 | -
(3R)-3-Hydroxybutanoyl-[acyl-carrier protein]:NADP+ oxidoreductase | NADP + (R)-3-Hydroxybutanoyl-[acyl-carrier protein] <=> H+ + NADPH + Acetoacetyl-ACP | cytosol | 1.1.1.100 | NC_019729_1_5991092_5991823 | -
Acyl-[acyl-carrier-protein]:malonyl-[acyl-carrier-protein] C-acyltransferase (decarboxylating) | H+ + Malonyl-acyl-carrierprotein- + Acetyl-ACP => CO2 + Acetoacetyl-ACP + ACP | cytosol | 2.3.1.179, 2.3.1.41 | NC_019729_1_1586408_1585446 or NC_019729_1_2585657_2584425 | -
Dodecanoyl-[acyl-carrier protein]: malonyl-CoA C-acyltransferase(decarboxylating, oxoacyl- and enoyl-reducing and thioester-hydrolysing) | H+ + NADPH + (2E)-Dodecenoyl-[acp] => NADP + Dodecanoyl-ACP | cytosol | 1.3.1.39, 1.3.1.10 | NC_019729_1_6474341_6475099 | -
acyl-[acyl-carrier-protein]:NAD+ oxidoreductase | H+ + NADH + trans-2,3-Dehydroacyl-[acyl-carrier protein] => NAD + Acyl-[acyl-carrier protein] | cytosol | 1.3.1.9 | NC_019729_1_6474350_6475123 | -
Acyl-[acyl-carrier protein]:NADP+ oxidoreductase (A-specific) | H+ + NADPH + trans-2,3-Dehydroacyl-[acyl-carrier protein] => NADP + Acyl-[acyl-carrier protein] | cytosol | 1.3.1.39, 1.3.1.10 | NC_019729_1_6474341_6475099 | -
(3R)-3-Hydroxypalmitoyl-[acyl-carrier protein] hydro-lyase | R-3-hydroxypalmitoyl-acyl-carrierprotein- <=> H2O + 2-Hexadecenoyl-[acyl-carrier protein] | cytosol | 4.2.1.59, 4.2.1.58, 4.2.1.60, 4.2.1.61 | - | -
rxn07579 | H+ + NADH + (2E)-Octadecenoyl-[acp] => NAD + Stearoyl-[acyl-carrier protein] | cytosol | 1.3.1.9 | NC_019729_1_6474350_6475123 | -
RXN-9548 | H2O + Stearoyl-[acyl-carrier protein] => H+ + ACP + ocdca | cytosol | 3.1.2.14 | - | -
3-oxoacyl-[acyl-carrier-protein] reductase (n-C12:1) | H+ + NADPH + 3-oxo-cis-dodec-5-enoyl-[acyl-carrier protein] <=> NADP + (R)-3-hydroxy-cis-dodec-5-enoyl-[acyl-carrier protein] | cytosol | 1.1.1.100 | NC_019729_1_5991092_5991823 | -
3-hydroxyacyl-[acyl-carrier-protein] dehydratase (n-C12:1) | (R)-3-hydroxy-cis-dodec-5-enoyl-[acyl-carrier protein] => H2O + trans-3-cis-5-dodecenoyl-[acyl-carrier protein] | cytosol | 4.2.1.59, 4.2.1.58, 4.2.1.60, 4.2.1.61 | - | -
enoyl-[acyl-carrier-protein] reductase (NADH) (n-C12:1) | H+ + NADH + trans-3-cis-5-dodecenoyl-[acyl-carrier protein] <=> NAD + cis-dodec-5-enoyl-[acyl-carrier protein] | cytosol | 1.3.1.9 | NC_019729_1_6474350_6475123 | -
enoyl-[acyl-carrier-protein] reductase (NADPH) (n-C12:1) | H+ + NADPH + trans-3-cis-5-dodecenoyl-[acyl-carrier protein] <=> NADP + cis-dodec-5-enoyl-[acyl-carrier protein] | cytosol | 1.3.1.39, 1.3.1.10 | NC_019729_1_6474341_6475099 | -
3-oxoacyl-[acyl-carrier-protein] reductase (n-C14:1) | H+ + NADPH + 3-oxo-cis-myristol-7-eoyl-[acyl-carrier protein] <=> NADP + (R)-3-hydroxy-cis-myristol-7-eoyl-[acyl-carrier protein] | cytosol | 1.1.1.100 | NC_019729_1_5991092_5991823 | -
3-hydroxyacyl-[acyl-carrier-protein] dehydratase (n-C14:1) | (R)-3-hydroxy-cis-myristol-7-eoyl-[acyl-carrier protein] => H2O + trans-3-cis-7-myristoleoyl-[acyl-carrier protein] | cytosol | 4.2.1.59, 4.2.1.58, 4.2.1.60, 4.2.1.61 | - | -
enoyl-[acyl-carrier-protein] reductase (NADH) (n-C14:1) | H+ + NADH + trans-3-cis-7-myristoleoyl-[acyl-carrier protein] <=> NAD + Tetradecenoyl-ACP | cytosol | 1.3.1.9 | NC_019729_1_6474350_6475123 | -
enoyl-[acyl-carrier-protein] reductase (NADPH) (n-C14:1) | H+ + NADPH + trans-3-cis-7-myristoleoyl-[acyl-carrier protein] <=> NADP + Tetradecenoyl-ACP | cytosol | 1.3.1.39, 1.3.1.10 | NC_019729_1_6474341_6475099 | -
3-oxoacyl-[acyl-carrier-protein] reductase (n-C16:1) | H+ + NADPH + 3-oxo-cis-palm-9-eoyl-[acyl-carrier protein] <=> NADP + (R)-3-hydroxy-cis-palm-9-eoyl-[acyl-carrier protein] | cytosol | 1.1.1.100 | NC_019729_1_5991092_5991823 | -
3-hydroxyacyl-[acyl-carrier-protein] dehydratase (n-C16:1) | (R)-3-hydroxy-cis-palm-9-eoyl-[acyl-carrier protein] => H2O + trans-3-cis-9-palmitoleoyl-[acyl-carrier protein] | cytosol | 4.2.1.59, 4.2.1.58, 4.2.1.60, 4.2.1.61 | - | -
enoyl-[acyl-carrier-protein] reductase (NADH) (n-C16:1) | H+ + NADH + trans-3-cis-9-palmitoleoyl-[acyl-carrier protein] <=> NAD + Hexadecenoyl-ACP | cytosol | 1.3.1.9 | NC_019729_1_6474350_6475123 | -
enoyl-[acyl-carrier-protein] reductase (NADPH) (n-C16:1) | H+ + NADPH + trans-3-cis-9-palmitoleoyl-[acyl-carrier protein] <=> NADP + Hexadecenoyl-ACP | cytosol | 1.3.1.39, 1.3.1.10 | NC_019729_1_6474341_6475099 | -
3-oxoacyl-[acyl-carrier-protein] reductase (n-C18:0) | H+ + NADPH + 3-Oxooctadecanoyl-[acyl-carrier protein] <=> NADP + R-3-Hydroxyoctadecanoyl-acyl-carrierprotein- | cytosol | 1.1.1.100 | NC_019729_1_5991092_5991823 | -
3-hydroxyacyl-[acyl-carrier-protein] dehydratase (n-C18:0) | R-3-Hydroxyoctadecanoyl-acyl-carrierprotein- => H2O + trans-octadec-2-enoyl-[acyl-carrier protein] | cytosol | 4.2.1.59, 4.2.1.58, 4.2.1.60, 4.2.1.61 | - | -
3-oxoacyl-[acyl-carrier-protein] reductase (n-C18:1) | H+ + NADPH + 3-oxo-cis-vacc-11-enoyl-[acyl-carrier protein] <=> NADP + (R)-3-hydroxy-cis-vacc-11-enoyl-[acyl-carrier protein] | cytosol | 1.1.1.100 | NC_019729_1_5991092_5991823 | -
3-hydroxyacyl-[acyl-carrier-protein] dehydratase (n-C18:1) | (R)-3-hydroxy-cis-vacc-11-enoyl-[acyl-carrier protein] => H2O + trans-3-cis-11-vacceoyl-[acyl-carrier protein] | cytosol | 4.2.1.59, 4.2.1.58, 4.2.1.60, 4.2.1.61 | - | -
enoyl-[acyl-carrier-protein] reductase (NADH) (n-C18:1) | H+ + NADH + trans-3-cis-11-vacceoyl-[acyl-carrier protein] <=> NAD + Octadecenoyl-ACP | cytosol | 1.3.1.9 | NC_019729_1_6474350_6475123 | -
enoyl-[acyl-carrier-protein] reductase (NADPH) (n-C18:1) | H+ + NADPH + trans-3-cis-11-vacceoyl-[acyl-carrier protein] <=> NADP + Octadecenoyl-ACP | cytosol | 1.3.1.39, 1.3.1.10 | NC_019729_1_6474341_6475099 | -
fatty-acyl-ACP hydrolase | H2O + Octadecanoyl-ACP => H+ + ACP + ocdca | cytosol | 3.1.2.14 | - | -

Genes: NC_019729_1_4622388_4621483, NC_019729_1_2086863_2087807, NC_019729_1_6474350_6475123, NC_019729_1_5991092_5991823, NC_019729_1_1586408_1585446, NC_019729_1_2585657_2584425, NC_019729_1_6474341_6475099, NC_019729_1_3265960_3268197, NC_019729_1_4676274_4674046, NC_019763_1_259536_257080